Nitrogen metabolism in Deinococcus maricopensis (strain DSM 21211 / LMG 22137 / NRRL B-23946 / LB-34)
Subsystem of Path2Models BMID000000141896, a genome-scale metabolic model of Deinococcus maricopensis (strain DSM 21211 / LMG 22137 / NRRL B-23946 / LB-34). It holds 11 reactions and 20 genes.
The model assigns no subsystems; reactions are grouped by the KEGG pathway of their KEGG reaction, so a group may be only a fragment of its pathway. Arrows are two-way because the pipeline did not curate directions.

reaction | equation | compartment | EC | gene rule | PMID
L-Glutamate:ammonia ligase (ADP-forming) | H(+) + L-glutamine zwitterion + ADP + phosphate ⇌ NH4(+) + ATP + L-glutamate | intracellular | 6.3.1.2 | Deima_2405 or Deima_2406 or MetaCyc_GHZG_2457_MONOMER or MetaCyc_GHZG_2458_MONOMER | -
L-Glutamate:NADP+ oxidoreductase (transaminating) | H(+) + 2-oxoglutarate + L-glutamine zwitterion + NADPH ⇌ NADP(+) + 2 L-glutamate | intracellular | 1.4.1.13 | Deima_1959 or Deima_2122 or Deima_2123 or Deima_3079 or Deima_0157 | -
L-glutamate:NAD+ oxidoreductase (transaminating) | H(+) + NADH(2-) + 2-oxoglutarate + L-glutamine zwitterion ⇌ NAD(+) + 2 L-glutamate | intracellular | 1.4.1.14 | Deima_1959 or Deima_2122 or Deima_2123 or Deima_3079 or Deima_0157 | -
L-glutamate:NAD+ oxidoreductase (deaminating) | H2O + NAD(+) + L-glutamate ⇌ H(+) + NADH(2-) + NH4(+) + 2-oxoglutarate | intracellular | 1.4.1.2, 1.4.1.3, 1.4.1.4 | Deima_2122 or Deima_2123 or Deima_1959 or Deima_3079 | -
L-Glutamate:NADP+ oxidoreductase (deaminating) | H2O + NADP(+) + L-glutamate ⇌ H(+) + NH4(+) + 2-oxoglutarate + NADPH | intracellular | 1.4.1.13, 1.4.1.2, 1.4.1.3, 1.4.1.4 | Deima_2122 or Deima_2123 or Deima_1959 or Deima_3079 or MetaCyc_GHZG_2173_MONOMER or MetaCyc_GHZG_2174_MONOMER | -
L-glutamate:ferredoxin oxidoreductase (transaminating) | 2 H(+) + 2 reduced ferredoxin + 2-oxoglutarate + L-glutamine zwitterion ⇌ 2 oxidized ferredoxin + 2 L-glutamate | intracellular | 1.4.7.1 | MetaCyc_GHZG_2005_MONOMER | -
Carbon-dioxide:ammonia ligase (ADP-forming,carbamate-phosphorylating) | 3 H(+) + carbamoyl phosphate(2-) + 2 ADP + phosphate ⇌ CO(2) + NH4(+) + H2O + 2 ATP | intracellular | 6.3.4.16 | MetaCyc_GHZG_974_MONOMER | -
carbonate hydro-lyase (carbon-dioxide-forming) | H(+) + bicarbonate ⇌ CO(2) + H2O | intracellular | 1.6.5.4, 4.2.1.1 | Deima_2841 or MetaCyc_GHZG_2898_MONOMER | -
Nitrile aminohydrolase | 2 H2O + a nitrile ⇌ NH4(+) + fatty acid anion | intracellular | 3.5.5.1, 3.5.5.2, 3.5.5.5, 3.5.5.7 | MetaCyc_GHZG_618_MONOMER or MetaCyc_GHZG_3245_MONOMER | -
ethylnitronate:oxygen 2-oxidoreductase (nitrite-forming) | H(+) + nitrite + H2O + flavin mononucleotide + acetaldehyde ⇌ FMNH2 + nitroethane + dioxygen | intracellular | 1.13.12.16 | Deima_2559 | -
nitrite:acceptor oxidoreductase | nitrite + H2O + an oxidized electron acceptor ⇌ nitrate + AH2 | intracellular | 1.7.99.4 | MetaCyc_GHZG_549_MONOMER or MetaCyc_GHZG_1263_MONOMER | -

Genes: Deima_1959, Deima_2122, Deima_2123, Deima_3079, Deima_0157, MetaCyc_GHZG_2173_MONOMER, MetaCyc_GHZG_2174_MONOMER, Deima_2405, Deima_2406, MetaCyc_GHZG_2457_MONOMER, MetaCyc_GHZG_2458_MONOMER, Deima_2559, Deima_2841, MetaCyc_GHZG_2898_MONOMER, MetaCyc_GHZG_974_MONOMER, MetaCyc_GHZG_618_MONOMER, MetaCyc_GHZG_3245_MONOMER, MetaCyc_GHZG_549_MONOMER, MetaCyc_GHZG_1263_MONOMER, MetaCyc_GHZG_2005_MONOMER